AGORA2 Staphylococcus aureus M0438: Unassigned
Organism: Staphylococcus aureus M0438
5 reactions and 4 genes.

1. Propanoate:CoA ligase (AMP-forming) irreversible (r0318i)
   ATP + H+ + Propionate → Propinol adenylate + Diphosphate  (cytosol)
   Genes: UIA_RS11870

2. Propinol Adenylate:Coa Ligase (AMP-Forming) Ec:6.2.1.17 Ec:6.2.1.1 (r0220)
   Propinol adenylate + CoA ⇌ AMP + H+ + Propanoyl-CoA  (cytosol)
   Genes: UIA_RS11870
   MetaNetX MNXR5630

3. ATP:(R)-Glycerate 3-Phosphotransferase Ec:2.7.1.31 (r0339)
   ATP + D-glycerate → 3-Phospho-D-glycerate + ADP + H+  (cytosol)
   Genes: UIA_RS06465 or UIA_RS15305
   MetaNetX MNXR2756

4. Isocitrate:NADP+ Oxidoreductase (Decarboxylating) Ec:1.1.1.42 (r0422)
   Isocitrate + NADP+ ⇌ oxalatosuccinate(3-) + H+ + NADPH  (cytosol)
   Genes: UIA_RS11655
   KEGG R01899; MetaNetX MNXR105340

5. Oxalosuccinate:NADP+ Oxidoreductase (Decarboxylating) Ec:1.1.1.42 (r0082)
   oxalatosuccinate(3-) + H+ → 2-Oxoglutarate + CO2  (cytosol)
   Genes: UIA_RS11655
   KEGG R00268; MetaNetX MNXR105305